A KEGG organism pathway
Organism: Erwinia sp. LJJL01 (Prokaryotes > Bacteria > Enterobacteria > Erwinia)
Derived from the reference map by orthology, which does not show that the pathway is active here.
Only part of this genome's gene assignments is listed here.

Reaction sequence 1 (genes listed for only part of it):
(1) L-Valine <=> 3-Methyl-2-oxobutanoic acid. Reaction R01214.
(2) 3-Methyl-2-oxobutanoic acid => 2-Dehydropantoate. 5,10-Methylenetetrahydrofolate + 3-Methyl-2-oxobutanoic acid + H2O <=> Tetrahydrofolate + 2-Dehydropantoate (R01226, EC 2.1.2.11). Catalysed by 3-methyl-2-oxobutanoate hydroxymethyltransferase: panB (ACLI4M_14110).
(3) 2-Dehydropantoate <=> (R)-Pantoate. (R)-Pantoate + NADP+ <=> 2-Dehydropantoate + NADPH + H+ (R02472, EC 1.1.1.169). Catalysed by 2-dehydropantoate 2-reductase: panE (ACLI4M_15195).
(4) New starting compound: L-Aspartate => beta-Alanine. L-Aspartate <=> beta-Alanine + CO2 (R00489, EC 4.1.1.11). Catalysed by aspartate 1-decarboxylase: panD (ACLI4M_14100).
(5) (R)-Pantoate + beta-Alanine => Pantothenate. ATP + (R)-Pantoate + beta-Alanine <=> AMP + Diphosphate + Pantothenate (R02473, EC 6.3.2.1). Catalysed by pantoate--beta-alanine ligase: panC (ACLI4M_14105).

Further reactions:
- Pantetheine 4'-phosphate <=> Dephospho-CoA. ATP + Pantetheine 4'-phosphate <=> Diphosphate + Dephospho-CoA (R03035, EC 2.7.7.3). Catalysed by pantetheine-phosphate adenylyltransferase: coaD (ACLI4M_10030).
- Pantothenate => D-4'-Phosphopantothenate. ATP + Pantothenate <=> ADP + D-4'-Phosphopantothenate (R03018, EC 2.7.1.33). Catalysed by type I pantothenate kinase: coaA (ACLI4M_10905).
- Pantetheine 4'-phosphate <=> Dephospho-CoA. Dephospho-CoA + H2O <=> Pantetheine 4'-phosphate + AMP (R03036, EC 3.6.1.9). Catalysed by nucleoside triphosphate diphosphatase: mazG (ACLI4M_04880).
- Pyruvate => (S)-2-Acetolactate. (S)-2-Acetolactate + CO2 <=> 2 Pyruvate (R00226, EC 2.2.1.6). Catalysed by acetolactate synthase I/II/III large subunit: alsS (ACLI4M_09765); acetolactate synthase I/III small subunit: ilvN (ACLI4M_13655); acetolactate synthase II small subunit: ilvM (ACLI4M_10480).
- Pantetheine => Pantetheine 4'-phosphate. ATP + Pantetheine <=> ADP + Pantetheine 4'-phosphate (R02971, EC 2.7.1.33). Catalysed by type I pantothenate kinase: coaA.
- N-((R)-Pantothenoyl)-L-cysteine => (R)-4'-Phosphopantothenoyl-L-cysteine. ATP + N-((R)-Pantothenoyl)-L-cysteine <=> ADP + (R)-4'-Phosphopantothenoyl-L-cysteine (R04391, EC 2.7.1.33). Catalysed by type I pantothenate kinase: coaA.

This pathway is Pantothenate and CoA biosynthesis - Erwinia sp. LJJL01.
KEGG pathway erwl00770
Class: Metabolism > Metabolism of cofactors and vitamins
